# Phosphatidylcholine Biosynthesis PC(18:4(6Z,9Z,12Z,15Z)/24:1(15Z)) (SMP0014562, PW015433)

Organism: Homo sapiens
Category: Metabolite Pathway / Metabolic

## Summary
Phosphatidylcholines (PC) are a class of phospholipids that incorporate a phosphocholine headgroup into a diacylglycerol backbone. They are the most abundant phospholipid in eukaryotic cell membranes and has both structural and signalling roles. In eukaryotes, there exist two phosphatidylcholine biosynthesis pathways: the Kennedy pathway and the methylation pathway. The Kennedy pathway begins with the direct phosphorylation of free choline into phosphocholine followed by conversion into CDP-choline and subsequently phosphatidylcholine. It is the major synthesis route in animals. The methylation pathway involves the 3 successive methylations of phosphatidylethanolamine to form phosphatidylcholine. The first reaction of the Kennedy pathway involves the cytosol-localized enzyme choline/ethanolamine kinase catalyzing the conversion of choline into phosphocholine. Second, choline-phosphate cytidylyltransferase, localized to the endoplasmic reticulum membrane, catalyzes the conversion of phosphocholine to CDP-choline. Last, choline/ethanolaminephosphotransferase catalyzes phosphatidylcholine biosynthesis from CDP-choline. It requires either magnesium or manganese ions as cofactors. A parallel Kennedy pathway forms phosphatidylethanolamine from ethanolamine - the only difference being a different enzyme, ethanolamine-phosphate cytidylyltransferase, catalyzing the second step. Phosphatidylethanolamine is also synthesized from phosphatidylserine in the mitochondrial membrane by phosphatidylserine decarboxylase. Phosphatidylethanolamine funnels into the methylation pathway in which phosphatidylethanolamine N-methyltransferase (PEMT) then catalyzes three sequential N-methylation steps to convert phosphatidylethanolamine to phosphatidylcholine. PEMT uses S-adenosyl-L-methionine as a methyl donor.

## Reactions and transport
1. PS(18:4(6Z,9Z,12Z,15Z)/24:1(15Z)) => Carbon dioxide + PE(18:4(6Z,9Z,12Z,15Z)/24:1(15Z)); catalyst: Phosphatidylserine decarboxylase proenzyme (PISD)
2. PE(18:4(6Z,9Z,12Z,15Z)/24:1(15Z)) + S-Adenosylmethionine => S-Adenosylhomocysteine + PE-NMe(18:4(6Z,9Z,12Z,15Z)/24:1(15Z)); catalyst: Phosphatidylethanolamine N-methyltransferase (PEMT)
3. PE-NMe(18:4(6Z,9Z,12Z,15Z)/24:1(15Z)) + S-Adenosylmethionine => PE-NMe2(18:4(6Z,9Z,12Z,15Z)/24:1(15Z)) + S-Adenosylhomocysteine; catalyst: Phosphatidylethanolamine N-methyltransferase (PEMT); EC 2.1.1.71
4. PE-NMe2(18:4(6Z,9Z,12Z,15Z)/24:1(15Z)) + S-Adenosylmethionine => S-Adenosylhomocysteine + PC(18:4(6Z,9Z,12Z,15Z)/24:1(15Z)); catalyst: Phosphatidylethanolamine N-methyltransferase (PEMT); EC 2.1.1.71
5. Ethanolamine + Adenosine triphosphate => Adenosine diphosphate + Hydrogen Ion + O-Phosphoethanolamine; catalyst: Choline kinase alpha (CHKA); EC 2.7.1.82
6. Cytidine triphosphate + O-Phosphoethanolamine => CDP-Ethanolamine + Pyrophosphate; catalyst: Ethanolamine-phosphate cytidylyltransferase (PCYT2); EC 2.7.7.14
7. CDP-Ethanolamine + DG(18:4(6Z,9Z,12Z,15Z)/24:1(15Z)/0:0) => Cytidine monophosphate + PE(18:4(6Z,9Z,12Z,15Z)/24:1(15Z)); catalyst: Choline/ethanolaminephosphotransferase 1 (CEPT1)
8. Choline + Adenosine triphosphate => Adenosine diphosphate + Phosphorylcholine; catalyst: Choline kinase alpha (CHKA)
9. Cytidine triphosphate + Phosphorylcholine => CDP-Choline + Pyrophosphate; catalyst: Choline-phosphate cytidylyltransferase A (PCYT1A); EC 2.7.7.15
10. DG(18:4(6Z,9Z,12Z,15Z)/24:1(15Z)/0:0) + CDP-Choline => Cytidine monophosphate + Hydrogen Ion + PC(18:4(6Z,9Z,12Z,15Z)/24:1(15Z)); catalyst: Choline/ethanolaminephosphotransferase 1 (CEPT1)

## Proteins
Phosphatidylethanolamine N-methyltransferase (PEMT, Q9UBM1); Phosphatidylserine decarboxylase proenzyme (PISD, Q9UG56); Ethanolamine-phosphate cytidylyltransferase (PCYT2, Q99447); Choline/ethanolaminephosphotransferase 1 (CEPT1, Q9Y6K0); Choline kinase alpha (CHKA, P35790); Choline-phosphate cytidylyltransferase A (PCYT1A, P49585)

## Metabolites
Adenosine diphosphate; Adenosine triphosphate; CDP-Choline; CDP-Ethanolamine; Carbon dioxide; Choline; Cytidine monophosphate; Cytidine triphosphate; DG(18:4(6Z,9Z,12Z,15Z)/24:1(15Z)/0:0); Ethanolamine; Hydrogen Ion; O-Phosphoethanolamine; PC(18:4(6Z,9Z,12Z,15Z)/24:1(15Z)); PE(18:4(6Z,9Z,12Z,15Z)/24:1(15Z)); PE-NMe(18:4(6Z,9Z,12Z,15Z)/24:1(15Z)); PE-NMe2(18:4(6Z,9Z,12Z,15Z)/24:1(15Z)); PS(18:4(6Z,9Z,12Z,15Z)/24:1(15Z)); Phosphorylcholine; Pyrophosphate; S-Adenosylhomocysteine; S-Adenosylmethionine

## References
PMID 19915674, PMID 22791820, PMID 10893425, PMID 24387990, PMID 24387991, PMID 7918629, PMID 9083101, PMID 14702039